Valine, leucine and isoleucine degradation in an organism or community that the file does not name
Subsystem of CHCC10675 (Chrats-Melkonian/mi_cheese), a genome-scale metabolic model of an organism or community that the file does not name. It holds 5 reactions and 2 genes.
The model file names no subsystems; reactions are grouped by the subsystem or pathway that their identifiers have in BiGG, VMH, KEGG or MetaCyc, so a group may be only a fragment of its pathway.

1. 2 Methylprop 2 enoyl CoA  2 Methylbut 2 enoyl CoA, EC 4.2.1.17
   H2O + Trans-2-Methylbut-2-enoyl-CoA ⇌ (S)-3-Hydroxy-2-methylbutyryl-CoA  (cytosol)

2. 3 hydroxyacyl CoA dehydrogenase  2 Methylacetoacetyl CoA, EC 1.1.1.35
   Nicotinamide adenine dinucleotide + (S)-3-Hydroxy-2-methylbutyryl-CoA ⇌ H+ + Nicotinamide adenine dinucleotide - reduced + 2-Methyl-3-acetoacetyl-CoA  (cytosol)

3. 2-Methylacetyl-CoA thiolase, EC 2.3.1.9
   Coenzyme A + 2-Methyl-3-acetoacetyl-CoA → Acetyl-CoA + Propanoyl-CoA  (cytosol)
   Genes: CHCC10675_ID_48_51

4. 2-oxoisovalerate dehydrogenase (acylating; 3-methyl-2-oxobutanoate), EC 1.2.1.25
   3-Methyl-2-oxobutanoate + Coenzyme A + Nicotinamide adenine dinucleotide → CO2 + Nicotinamide adenine dinucleotide - reduced + Isobutyryl-CoA  (cytosol)
   Genes: CHCC10675_ID_22_132

5. 2-oxoisovalerate dehydrogenase (acylating; 3-methyl-2-oxopentanoate), EC 1.2.1.25
   (S)-3-Methyl-2-oxopentanoate + Coenzyme A + Nicotinamide adenine dinucleotide → CO2 + Nicotinamide adenine dinucleotide - reduced + 2-Methylbutanoyl-CoA  (cytosol)
   Genes: CHCC10675_ID_22_132

Genes: CHCC10675_ID_48_51, CHCC10675_ID_22_132